workspaceWorkingMsiModel25Aug (franciscozorrilla/Chalmers-iGEM2018), a genome-scale metabolic model of an organism or community that the file does not name: subsystems with one or two reactions

Nitrogen metabolism
- m01596c + m02040c ⇌ m01421c. HMR_5407 (EC 4.2.1.1), no gene assigned.

Fatty acid desaturation (odd-chain)
- m02039c + m02101c + m02555c + m02630c → m00004c + 2 m02040c + m02554c. Stearoyl Coenzyme A 9-Desaturase (EC 1.14.19.1), no gene assigned.
- m02039c + m02101c + m02555c + m02630c → m01237c + 2 m02040c + m02554c. Stearoyl Coenzyme A 9-Desaturase (EC 1.14.19.1), no gene assigned.

Carnitine shuttle (mitochondrial)
- m01597c + m02388c → m02348c + m02391c. HMR_2745 (EC 2.3.1.7), no gene assigned.

Glucocorticoid biosynthesis
- m02552c + m02763c → m02039c + m02553c + m02760c. 3Beta-Hydroxy-Delta5-Steroid Dehydrogenase (EC 1.1.1.145), no gene assigned.
- m02760c → m02769c. Steroid Delta-Isomerase (EC 5.3.3.1), no gene assigned.

Bile acid recycling
- m02039c + m02040c + m02951c → m02000c + m02946c. Steryl-Sulfatase (EC 3.1.6.2), no gene assigned.
- m01371c + m01445c + m01597c → m01334c + m01514c + m02759c. HMR_1848 (EC 6.2.1.7), no gene assigned.

Transport, extracellular
- 2 m01371c + 2 m02040c → 2 m01285c + 2 m02751c. HMR_1853, no gene assigned.

Ascorbate and aldarate metabolism
- m01655c + m02039c + m02555c → m01368c + m02554c. HMR_6396, no gene assigned.

Vitamin B12 metabolism
- m01371c + m01599m + m02039c ⇌ m01598m + m03057c. HMR_8615 (EC 2.5.1.17), no gene assigned.
- m01371c + m01598m + m02039c ⇌ m01600m + m03057c. HMR_8616 (EC 2.5.1.17), no gene assigned.

Miscellaneous
- m02041c + m02470c → m01831c + 2 m02040c. HMR_4201 (EC 1.11.1.6, 1.11.1.7), no gene assigned.
- m02470c + m02552c → m01831c + m02039c + m02553c. HMR_4202 (EC 1.1.1.244), no gene assigned.